Organism: Mus musculus
Category: Metabolite Pathway / Metabolic
Propagated by homology from SMP0031848

Description:
A triglyceride (TG, triacylglycerol, TAG, or triacylglyceride) is an ester derived from glycerol and three fatty acids. Triglycerides are the main constituents of body fat in humans and other animals, as well as vegetable fat. They are also present in the blood to enable the bidirectional transference of adipose fat and blood glucose from the liver, and are a major component of human skin oils (Wikipedia). De novo biosynthesis of triglycerides is also known as the phosphatidic acid pathway, and it is mainly associated with the liver and adipose tissue. All membrane-localized enzymes are coloured dark green in the image. First, dihydroxyacetone phosphate (or glycerone phosphate) from glycolysis is used by the cytosolic enzyme glycerol-3-phosphate dehydrogenase [NAD(+)] to synthesize sn-glycerol 3-phosphate. Second, the mitochondrial outer membrane enzyme glycerol-3-phosphate acyltransferase esterifies an acyl-group to the sn-1 position of sn-glycerol 3-phosphate to form 1-acyl-sn-glycerol 3-phosphate (lysophosphatidic acid or LPA). The next three steps are localized to the endoplasmic reticulum membrane. The enzyme 1-acyl-sn-glycerol-3-phosphate acyltransferase converts LPA into phosphatidic acid (1,2-diacyl-sn-glycerol 3-phosphate) by esterifying an acyl-group to the sn-2 position of the glycerol backbone. Next, magnesium-dependent phosphatidate phosphatase catalyzes the conversion of phosphatidic acid into diacylglycerol. Last, the enzyme diacylglycerol O-acyltransferase synthesizes triacylglycerol from diacylglycerol and a fatty acyl-CoA.

Reactions and transport:
1. NADH + Dihydroxyacetone phosphate + Hydrogen Ion => NAD + Glycerol 3-phosphate; enzyme: Glycerol-3-phosphate dehydrogenase [NAD(+)], cytoplasmic (Gpd1)
2. Decanoyl-CoA + Glycerol 3-phosphate => Coenzyme A + LPA(10:0/0:0); enzyme: Glycerol-3-phosphate acyltransferase 1, mitochondrial (Gpam)
3. Transport: LPA(10:0/0:0) [Mitochondrial Outer Membrane] => LPA(10:0/0:0) [Endoplasmic Reticulum Membrane]
4. Nonadecanoyl-CoA + LPA(10:0/0:0) => Coenzyme A + PA(10:0/19:0); enzyme: 1-acyl-sn-glycerol-3-phosphate acyltransferase beta (Agpat2)
5. Water + PA(10:0/19:0) => Phosphate + DG(10:0/19:0/0:0); enzyme: Phosphatidate phosphatase LPIN1 (Lpin1)
6. Isooctadecanoyl-CoA + DG(10:0/19:0/0:0) => Coenzyme A + TG(10:0/19:0/i-18:0); enzyme: Diacylglycerol O-acyltransferase 1 (Dgat1)

Linked pathways:
Glycolysis via Dihydroxyacetone phosphate

Proteins:
Diacylglycerol O-acyltransferase 1 (Dgat1, Q9Z2A7); Glycerol-3-phosphate acyltransferase 1, mitochondrial (Gpam, Q61586); Phosphatidate phosphatase LPIN1 (Lpin1, Q91ZP3); 1-acyl-sn-glycerol-3-phosphate acyltransferase beta (Agpat2, Q8K3K7); Glycerol-3-phosphate dehydrogenase [NAD(+)], cytoplasmic (Gpd1, P13707)

Metabolites:
Coenzyme A; DG(10:0/19:0/0:0); Decanoyl-CoA; Dihydroxyacetone phosphate; Glycerol 3-phosphate; Hydrogen Ion; Isooctadecanoyl-CoA; LPA(10:0/0:0); NAD; NADH; Nonadecanoyl-CoA; PA(10:0/19:0); Phosphate; TG(10:0/19:0/i-18:0); Water

References:
PMID 8944226, PMID 3027100, PMID 3755721, PMID 3015943, PMID 11792863, PMID 11138012, PMID 16141072

Pathway: De Novo Triacylglycerol Biosynthesis TG(10:0/19:0/i-18:0) (SMP0101387, PW102427)